Pathway: Metabolic pathways - Listeria monocytogenes 08-5923 (serotype 1/2a) (part 2 of 6)
KEGG pathway lmy01100
Organism: Listeria monocytogenes 08-5923 (serotype 1/2a) (Prokaryotes > Bacteria > Bacilli > Listeria)
Derived from the reference map by orthology, which does not show that the pathway is active here.

## Methionine biosynthesis, aspartate => homoserine => methionine (module M00017, complete in this genome)
6. From the product of step 3: L-Homoserine <=> O-Phospho-L-homoserine. ATP + L-Homoserine <=> ADP + O-Phospho-L-homoserine (R01771, EC 2.7.1.39). Catalysed by homoserine kinase: thrB (LM5923_2689).
7. O-Phospho-L-homoserine <=> L-Cystathionine. Reaction R13363. No gene is listed for this step.
8. L-Cystathionine <=> L-Homocysteine. L-Cystathionine + H2O <=> L-Homocysteine + Ammonia + Pyruvate (R01286, EC 4.4.1.13). Catalysed by cysteine-S-conjugate beta-lyase: LM5923_1778; cysteine-S-conjugate beta-lyase: LM5923_2519.
9. L-Homocysteine <=> L-Methionine. 5-Methyltetrahydrofolate + L-Homocysteine <=> Tetrahydrofolate + L-Methionine (R00946, EC 2.1.1.13). Catalysed by methionine synthase / methylenetetrahydrofolate reductase (NADH): LM5923_1777. Alternatively: 5-Methyltetrahydropteroyltri-L-glutamate + L-Homocysteine <=> Tetrahydropteroyltri-L-glutamate + L-Methionine (R04405, EC 2.1.1.14). Catalysed by 5-methyltetrahydropteroyltriglutamate--homocysteine methyltransferase: LM5923_1780.

## Menaquinone biosynthesis, chorismate (+ polyprenyl-PP) => menaquinol (module M00116, complete in this genome)
1. Chorismate <=> Isochorismate (R01717, EC 5.4.4.2). Catalysed by menaquinone-specific isochorismate synthase: menF (LM5923_1775).
2. Isochorismate <=> 2-Succinyl-5-enolpyruvyl-6-hydroxy-3-cyclohexene-1-carboxylate. Isochorismate + 2-Oxoglutarate <=> 2-Succinyl-5-enolpyruvyl-6-hydroxy-3-cyclohexene-1-carboxylate + CO2 (R08165, EC 2.2.1.9). Catalysed by 2-succinyl-5-enolpyruvyl-6-hydroxy-3-cyclohexene-1-carboxylate synthase: menD (LM5923_1774).
3. 2-Succinyl-5-enolpyruvyl-6-hydroxy-3-cyclohexene-1-carboxylate <=> (1R,6R)-6-Hydroxy-2-succinylcyclohexa-2,4-diene-1-carboxylate. 2-Succinyl-5-enolpyruvyl-6-hydroxy-3-cyclohexene-1-carboxylate <=> (1R,6R)-6-Hydroxy-2-succinylcyclohexa-2,4-diene-1-carboxylate + Pyruvate (R08166, EC 4.2.99.20). Catalysed by 2-succinyl-6-hydroxy-2,4-cyclohexadiene-1-carboxylate synthase: LM5923_1773.
4. (1R,6R)-6-Hydroxy-2-succinylcyclohexa-2,4-diene-1-carboxylate <=> 2-Succinylbenzoate. 2-Succinylbenzoate + H2O <=> (1R,6R)-6-Hydroxy-2-succinylcyclohexa-2,4-diene-1-carboxylate (R04031, EC 4.2.1.113). Catalysed by o-succinylbenzoate synthase: LM5923_2664.
5. 2-Succinylbenzoate <=> 2-Succinylbenzoyl-CoA. ATP + 2-Succinylbenzoate + CoA <=> AMP + Diphosphate + 2-Succinylbenzoyl-CoA (R04030, EC 6.2.1.26). Catalysed by o-succinylbenzoate---CoA ligase: menE (LM5923_1771).
6. 2-Succinylbenzoyl-CoA <=> 1,4-Dihydroxy-2-naphthoyl-CoA. 2-Succinylbenzoyl-CoA <=> 1,4-Dihydroxy-2-naphthoyl-CoA + H2O (R07263, EC 4.1.3.36). Catalysed by naphthoate synthase: menB (LM5923_1772).
7. 1,4-Dihydroxy-2-naphthoyl-CoA <=> 1,4-Dihydroxy-2-naphthoate. 1,4-Dihydroxy-2-naphthoyl-CoA + H2O <=> 1,4-Dihydroxy-2-naphthoate + CoA (R07262, EC 3.1.2.28). Catalysed by 1,4-dihydroxy-2-naphthoyl-CoA hydrolase: LM5923_2534.
8. 1,4-Dihydroxy-2-naphthoate + all-trans-Polyprenyl diphosphate <=> Demethylmenaquinol. all-trans-Polyprenyl diphosphate + 1,4-Dihydroxy-2-naphthoate <=> Demethylmenaquinol + Diphosphate + CO2 (R10757, EC 2.5.1.74). Catalysed by 1,4-dihydroxy-2-naphthoate polyprenyltransferase: LM5923_1776.
9. Demethylmenaquinol <=> Menaquinol. Demethylmenaquinol + S-Adenosyl-L-methionine <=> Menaquinol + S-Adenosyl-L-homocysteine (R09736, EC 2.1.1.163). Catalysed by demethylmenaquinone methyltransferase / 2-methoxy-6-polyprenyl-1,4-benzoquinol methylase: ubiE (LM5923_2083).

## C5 isoprenoid biosynthesis, non-mevalonate pathway (module M00096, complete in this genome)
1. D-Glyceraldehyde 3-phosphate + Pyruvate <=> 1-Deoxy-D-xylulose 5-phosphate. Pyruvate + D-Glyceraldehyde 3-phosphate <=> 1-Deoxy-D-xylulose 5-phosphate + CO2 (R05636, EC 2.2.1.7). Catalysed by 1-deoxy-D-xylulose-5-phosphate synthase: tktB (LM5923_1457).
2. 1-Deoxy-D-xylulose 5-phosphate <=> 2-C-Methyl-D-erythritol 4-phosphate. 2-C-Methyl-D-erythritol 4-phosphate + NADP+ <=> 1-Deoxy-D-xylulose 5-phosphate + NADPH + H+ (R05688, EC 1.1.1.267). Catalysed by 1-deoxy-D-xylulose-5-phosphate reductoisomerase: LM5923_1409.
3. 2-C-Methyl-D-erythritol 4-phosphate <=> 4-(Cytidine 5'-diphospho)-2-C-methyl-D-erythritol. 2-C-Methyl-D-erythritol 4-phosphate + CTP <=> 4-(Cytidine 5'-diphospho)-2-C-methyl-D-erythritol + Diphosphate (R05633, EC 2.7.7.60). Catalysed by 2-C-methyl-D-erythritol 4-phosphate cytidylyltransferase: ispD (LM5923_0276).
4. 4-(Cytidine 5'-diphospho)-2-C-methyl-D-erythritol <=> 2-Phospho-4-(cytidine 5'-diphospho)-2-C-methyl-D-erythritol. 4-(Cytidine 5'-diphospho)-2-C-methyl-D-erythritol + ATP <=> 2-Phospho-4-(cytidine 5'-diphospho)-2-C-methyl-D-erythritol + ADP (R05634, EC 2.7.1.148). Catalysed by 4-diphosphocytidyl-2-C-methyl-D-erythritol kinase: LM5923_2777.
5. 2-Phospho-4-(cytidine 5'-diphospho)-2-C-methyl-D-erythritol <=> 2-C-Methyl-D-erythritol 2,4-cyclodiphosphate. 2-Phospho-4-(cytidine 5'-diphospho)-2-C-methyl-D-erythritol <=> 2-C-Methyl-D-erythritol 2,4-cyclodiphosphate + CMP (R05637, EC 4.6.1.12). Catalysed by 2-C-methyl-D-erythritol 2,4-cyclodiphosphate synthase: ispF (LM5923_0277).
6. 2-C-Methyl-D-erythritol 2,4-cyclodiphosphate <=> 1-Hydroxy-2-methyl-2-butenyl 4-diphosphate. 2-C-Methyl-D-erythritol 2,4-cyclodiphosphate + 2 Reduced ferredoxin <=> 1-Hydroxy-2-methyl-2-butenyl 4-diphosphate + H2O + 2 Oxidized ferredoxin (R08689, EC 1.17.7.1). Catalysed by (E)-4-hydroxy-3-methylbut-2-enyl-diphosphate synthase: ispG (LM5923_1535). Alternatively: 1-Hydroxy-2-methyl-2-butenyl 4-diphosphate + H2O + Oxidized flavodoxin <=> 2-C-Methyl-D-erythritol 2,4-cyclodiphosphate + Reduced flavodoxin (R10859, EC 1.17.7.3). Catalysed by (E)-4-hydroxy-3-methylbut-2-enyl-diphosphate synthase: ispG.
7. 1-Hydroxy-2-methyl-2-butenyl 4-diphosphate <=> Isopentenyl diphosphate. 1-Hydroxy-2-methyl-2-butenyl 4-diphosphate + 2 Reduced ferredoxin + 2 H+ <=> Isopentenyl diphosphate + 2 Oxidized ferredoxin + H2O (R05884, EC 1.17.7.4). Catalysed by 4-hydroxy-3-methylbut-2-en-1-yl diphosphate reductase: ispH (LM5923_1545).
8. Isopentenyl diphosphate <=> Dimethylallyl diphosphate (R01123, EC 5.3.3.2). Catalysed by isopentenyl-diphosphate Delta-isomerase: LM5923_1476.

## Heme biosynthesis, bacteria, glutamyl-tRNA => coproporphyrin III => heme (module M00926, complete in this genome)
1. L-Glutamyl-tRNA(Glu) <=> (S)-4-Amino-5-oxopentanoate. L-Glutamyl-tRNA(Glu) + NADPH + H+ <=> (S)-4-Amino-5-oxopentanoate + tRNA(Glu) + NADP+ (R04109, EC 1.2.1.70). Catalysed by glutamyl-tRNA reductase: hemA (LM5923_1655).
2. (S)-4-Amino-5-oxopentanoate <=> 5-Aminolevulinate. 5-Aminolevulinate <=> (S)-4-Amino-5-oxopentanoate (R02272, EC 5.4.3.8). Catalysed by glutamate-1-semialdehyde 2,1-aminomutase: hemL (LM5923_1651), gsaB (LM5923_1784).
3. 5-Aminolevulinate <=> Porphobilinogen. 2 5-Aminolevulinate <=> Porphobilinogen + 2 H2O (R00036, EC 4.2.1.24). Catalysed by porphobilinogen synthase: hemB (LM5923_1652).
4. Porphobilinogen <=> Hydroxymethylbilane. 4 Porphobilinogen + H2O <=> Hydroxymethylbilane + 4 Ammonia (R00084, EC 2.5.1.61). Catalysed by hydroxymethylbilane synthase: hemC (LM5923_1654).
5. Hydroxymethylbilane <=> Uroporphyrinogen III. Hydroxymethylbilane <=> Uroporphyrinogen III + H2O (R03165, EC 4.2.1.75). Catalysed by uroporphyrinogen-III synthase: hemD (LM5923_1653); uroporphyrinogen III methyltransferase / synthase: LM5923_1227.
6. Uroporphyrinogen III <=> Coproporphyrinogen III. Uroporphyrinogen III <=> Coproporphyrinogen III + 4 CO2 (R03197, EC 4.1.1.37). Catalysed by uroporphyrinogen decarboxylase: hemE (LM5923_2366).
7. Coproporphyrinogen III <=> Coproporphyrin III. Coproporphyrinogen III + 3 Oxygen <=> Coproporphyrin III + 3 Hydrogen peroxide (R04178, EC 1.3.3.15). Catalysed by protoporphyrinogen/coproporphyrinogen III oxidase: LM5923_0918.
8. Coproporphyrin III <=> Fe-coproporphyrin III. Fe-coproporphyrin III + 2 H+ <=> Coproporphyrin III + Fe2+ (R11329, EC 4.99.1.9). Catalysed by protoporphyrin/coproporphyrin ferrochelatase: hemH (LM5923_2365).
9. Fe-coproporphyrin III <=> Heme. Fe-coproporphyrin III + 2 Hydrogen peroxide <=> Heme + 2 CO2 + 4 H2O (R11522, EC 1.3.98.5). Catalysed by hydrogen peroxide-dependent heme synthase: LM5923_2267.

## Deoxyribonucleotide biosynthesis, ADP/GDP/CDP/UDP => dATP/dGTP/dCTP/dUTP (module M00053, complete in this genome)
1. ADP <=> dADP. dADP + Thioredoxin disulfide + H2O <=> Thioredoxin + ADP (R02017, EC 1.17.4.1). Catalysed by ribonucleoside-diphosphate reductase alpha chain: LM5923_2309; ribonucleoside-diphosphate reductase beta chain: nrdF (LM5923_2308).
2. dADP <=> dATP. ATP + dADP <=> ADP + dATP (R01137, EC 2.7.4.6). Catalysed by nucleoside-diphosphate kinase: ndk (LM5923_2081).
3. New starting compound: GDP <=> dGDP. dGDP + Thioredoxin disulfide + H2O <=> GDP + Thioredoxin (R02019, EC 1.17.4.1). Catalysed by ribonucleoside-diphosphate reductase alpha chain: LM5923_2309; ribonucleoside-diphosphate reductase beta chain: nrdF.
4. dGDP <=> dGTP. ATP + dGDP <=> ADP + dGTP (R01857, EC 2.7.4.6). Catalysed by nucleoside-diphosphate kinase: ndk.
5. New starting compound: CDP <=> dCDP. dCDP + Thioredoxin disulfide + H2O <=> Thioredoxin + CDP (R02024, EC 1.17.4.1). Catalysed by ribonucleoside-diphosphate reductase alpha chain: LM5923_2309; ribonucleoside-diphosphate reductase beta chain: nrdF.
6. dCDP <=> dCTP. ATP + dCDP <=> ADP + dCTP (R02326, EC 2.7.4.6). Catalysed by nucleoside-diphosphate kinase: ndk.
7. New starting compound: UDP <=> dUDP. dUDP + Thioredoxin disulfide + H2O <=> Thioredoxin + UDP (R02018, EC 1.17.4.1). Catalysed by ribonucleoside-diphosphate reductase alpha chain: LM5923_2309; ribonucleoside-diphosphate reductase beta chain: nrdF.
8. dUDP <=> dUTP. ATP + dUDP <=> ADP + dUTP (R02331, EC 2.7.4.6). Catalysed by nucleoside-diphosphate kinase: ndk.

## Shikimate pathway, phosphoenolpyruvate + erythrose-4P => chorismate (module M00022, complete in this genome)
1. Phosphoenolpyruvate + D-Erythrose 4-phosphate <=> 2-Dehydro-3-deoxy-D-arabino-heptonate 7-phosphate. Phosphoenolpyruvate + D-Erythrose 4-phosphate + H2O <=> 2-Dehydro-3-deoxy-D-arabino-heptonate 7-phosphate + Orthophosphate (R01826, EC 2.5.1.54). Catalysed by 3-deoxy-7-phosphoheptulonate synthase / chorismate mutase: LM5923_1699.
2. 2-Dehydro-3-deoxy-D-arabino-heptonate 7-phosphate <=> 3-Dehydroquinate. 2-Dehydro-3-deoxy-D-arabino-heptonate 7-phosphate <=> 3-Dehydroquinate + Orthophosphate (R03083, EC 4.2.3.4). Catalysed by 3-dehydroquinate synthase: aroB (LM5923_2079).
3. 3-Dehydroquinate <=> 3-Dehydroshikimate. 3-Dehydroquinate <=> 3-Dehydroshikimate + H2O (R03084, EC 4.2.1.10). Catalysed by 3-dehydroquinate dehydratase I: aroD (LM5923_0513).
4. 3-Dehydroshikimate <=> Shikimate. Shikimate + NADP+ <=> 3-Dehydroshikimate + NADPH + H+ (R02413, EC 1.1.1.25). Catalysed by shikimate dehydrogenase: LM5923_1584.
5. Shikimate <=> Shikimate 3-phosphate. ATP + Shikimate <=> ADP + Shikimate 3-phosphate (R02412, EC 2.7.1.71). Catalysed by shikimate kinase: LM5923_1900.
6. Shikimate 3-phosphate <=> 5-O-(1-Carboxyvinyl)-3-phosphoshikimate. Phosphoenolpyruvate + Shikimate 3-phosphate <=> Orthophosphate + 5-O-(1-Carboxyvinyl)-3-phosphoshikimate (R03460, EC 2.5.1.19). Catalysed by 3-phosphoshikimate 1-carboxyvinyltransferase: aroA (LM5923_2075).
7. 5-O-(1-Carboxyvinyl)-3-phosphoshikimate <=> Chorismate. 5-O-(1-Carboxyvinyl)-3-phosphoshikimate <=> Chorismate + Orthophosphate (R01714, EC 4.2.3.5). Catalysed by chorismate synthase: aroF (LM5923_2080).

## Citrate cycle, first carbon oxidation, oxaloacetate => 2-oxoglutarate (module M00010, complete in this genome)
1. Oxaloacetate + Acetyl-CoA <=> Citrate. Citrate + CoA <=> Acetyl-CoA + H2O + Oxaloacetate (R00351, EC 2.3.3.1, 2.3.3.5). Catalysed by citrate synthase: citZ (LM5923_1665).
2. Citrate <=> Isocitrate. Citrate <=> cis-Aconitate + H2O (R01325, EC 4.2.1.3). Catalysed by aconitate hydratase: citB (LM5923_1740). Then: Isocitrate <=> cis-Aconitate + H2O (R01900, EC 4.2.1.3). Catalysed by aconitate hydratase: citB. Alternatively: Citrate <=> Isocitrate (R01324, EC 4.2.1.3). Catalysed by aconitate hydratase: citB.
3. Isocitrate <=> 2-Oxoglutarate. Isocitrate + NADP+ <=> Oxalosuccinate + NADPH + H+ (R01899, EC 1.1.1.42). Catalysed by isocitrate dehydrogenase: citC (LM5923_1664). Then: Oxalosuccinate <=> 2-Oxoglutarate + CO2 (R00268, EC 1.1.1.42). Catalysed by isocitrate dehydrogenase: citC. Alternatively: Isocitrate + NADP+ <=> 2-Oxoglutarate + CO2 + NADPH + H+ (R00267, EC 1.1.1.42). Catalysed by isocitrate dehydrogenase: citC.

## UDP-MurNAc biosynthesis, Fru-6P => UDP-MurNAc (module M00995, complete in this genome)
1. D-Fructose 6-phosphate <=> D-Glucosamine 6-phosphate. L-Glutamine + D-Fructose 6-phosphate <=> L-Glutamate + D-Glucosamine 6-phosphate (R00768, EC 2.6.1.16). Catalysed by glutamine---fructose-6-phosphate transaminase (isomerizing): LM5923_0761.
2. D-Glucosamine 6-phosphate <=> alpha-D-Glucosamine 1-phosphate. alpha-D-Glucosamine 1-phosphate <=> D-Glucosamine 6-phosphate (R02060, EC 5.4.2.10). Catalysed by phosphoglucosamine mutase: LM5923_2272.
3. alpha-D-Glucosamine 1-phosphate <=> N-Acetyl-alpha-D-glucosamine 1-phosphate. Acetyl-CoA + alpha-D-Glucosamine 1-phosphate <=> CoA + N-Acetyl-alpha-D-glucosamine 1-phosphate (R05332, EC 2.3.1.157). Catalysed by bifunctional UDP-N-acetylglucosamine pyrophosphorylase / glucosamine-1-phosphate N-acetyltransferase: gcaD (LM5923_2769).
4. N-Acetyl-alpha-D-glucosamine 1-phosphate <=> UDP-N-acetyl-alpha-D-glucosamine. UTP + N-Acetyl-alpha-D-glucosamine 1-phosphate <=> Diphosphate + UDP-N-acetyl-alpha-D-glucosamine (R00416, EC 2.7.7.23). Catalysed by bifunctional UDP-N-acetylglucosamine pyrophosphorylase / glucosamine-1-phosphate N-acetyltransferase: gcaD.
5. UDP-N-acetyl-alpha-D-glucosamine <=> UDP-N-acetyl-3-(1-carboxyvinyl)-D-glucosamine. Phosphoenolpyruvate + UDP-N-acetyl-alpha-D-glucosamine <=> UDP-N-acetyl-3-(1-carboxyvinyl)-D-glucosamine + Orthophosphate (R00660, EC 2.5.1.7). Catalysed by UDP-N-acetylglucosamine 1-carboxyvinyltransferase: murA (LM5923_2670), murZ (LM5923_2696).
6. UDP-N-acetyl-3-(1-carboxyvinyl)-D-glucosamine <=> UDP-N-acetylmuramate. UDP-N-acetylmuramate + NAD+ <=> UDP-N-acetyl-3-(1-carboxyvinyl)-D-glucosamine + NADH + H+ (R03191, EC 1.3.1.98). Catalysed by UDP-N-acetylmuramate dehydrogenase: LM5923_1513. Alternatively: UDP-N-acetylmuramate + NADP+ <=> UDP-N-acetyl-3-(1-carboxyvinyl)-D-glucosamine + NADPH + H+ (R03192, EC 1.3.1.98). Catalysed by UDP-N-acetylmuramate dehydrogenase: LM5923_1513.

## Tryptophan biosynthesis, chorismate => tryptophan (module M00023, complete in this genome)
1. Chorismate <=> Anthranilate. Chorismate + Ammonia <=> Anthranilate + Pyruvate + H2O (R00985, EC 4.1.3.27). Catalysed by anthranilate synthase component I: trpE (LM5923_1732); anthranilate synthase component II: LM5923_0110, trpG (LM5923_1731). Alternatively: Chorismate + L-Glutamine <=> Anthranilate + Pyruvate + L-Glutamate (R00986, EC 4.1.3.27). Catalysed by anthranilate synthase component I: trpE; anthranilate synthase component II: LM5923_0110, trpG.
2. Anthranilate <=> N-(5-Phospho-D-ribosyl)anthranilate. N-(5-Phospho-D-ribosyl)anthranilate + Diphosphate <=> Anthranilate + 5-Phospho-alpha-D-ribose 1-diphosphate (R01073, EC 2.4.2.18). Catalysed by anthranilate phosphoribosyltransferase: trpD (LM5923_1730).
3. N-(5-Phospho-D-ribosyl)anthranilate <=> 1-(2-Carboxyphenylamino)-1-deoxy-D-ribulose 5-phosphate (R03509, EC 5.3.1.24). Catalysed by phosphoribosylanthranilate isomerase: trpF (LM5923_1728).
4. 1-(2-Carboxyphenylamino)-1-deoxy-D-ribulose 5-phosphate <=> Indoleglycerol phosphate. 1-(2-Carboxyphenylamino)-1-deoxy-D-ribulose 5-phosphate <=> Indoleglycerol phosphate + CO2 + H2O (R03508, EC 4.1.1.48). Catalysed by indole-3-glycerol phosphate synthase: trpC (LM5923_1729).
5. Indoleglycerol phosphate <=> L-Tryptophan. L-Serine + Indoleglycerol phosphate <=> L-Tryptophan + D-Glyceraldehyde 3-phosphate + H2O (R02722, EC 4.2.1.20). Catalysed by tryptophan synthase alpha chain: trpA (LM5923_1726); tryptophan synthase beta chain: trpB (LM5923_1727).

## Pyrimidine deoxyribonucleotide biosynthesis, UDP => dTTP (module M00938, complete in this genome)
1. UDP <=> dUDP. Reaction R02018 (LM5923_2309, nrdF), as in step 7 of module M00053.
2. dUDP <=> dUTP. Reaction R02331 (ndk), as in step 8 of module M00053.
3. dUTP <=> dUMP. dUTP + H2O <=> dUMP + Diphosphate (R02100, EC 3.6.1.23). Catalysed by dUTP diphosphatase: LM5923_1790.
4. dUMP <=> dTMP. dUMP + 5,10-Methylenetetrahydrofolate <=> Dihydrofolate + dTMP (R02101, EC 2.1.1.45). Catalysed by thymidylate synthase: thyA (LM5923_2027).
5. dTMP <=> dTDP. ATP + dTMP <=> ADP + dTDP (R02094, EC 2.7.4.9). Catalysed by dTMP kinase: LM5923_0167.
6. dTDP <=> dTTP. ATP + dTDP <=> ADP + dTTP (R02093, EC 2.7.4.6). Catalysed by nucleoside-diphosphate kinase: ndk.

## Ornithine biosynthesis, glutamate => ornithine (module M00028, complete in this genome)
1. L-Glutamate <=> N-Acetyl-L-glutamate. Acetyl-CoA + L-Glutamate <=> CoA + N-Acetyl-L-glutamate (R00259, EC 2.3.1.1). Catalysed by glutamate N-acetyltransferase / amino-acid N-acetyltransferase: argJ (LM5923_1689).
2. N-Acetyl-L-glutamate <=> N-Acetyl-L-glutamate 5-phosphate. ATP + N-Acetyl-L-glutamate <=> ADP + N-Acetyl-L-glutamate 5-phosphate (R02649, EC 2.7.2.8). Catalysed by acetylglutamate kinase: argB (LM5923_1688).
3. N-Acetyl-L-glutamate 5-phosphate <=> N-Acetyl-L-glutamate 5-semialdehyde. N-Acetyl-L-glutamate 5-semialdehyde + Orthophosphate + NADP+ <=> N-Acetyl-L-glutamate 5-phosphate + NADPH + H+ (R03443, EC 1.2.1.38). Catalysed by N-acetyl-gamma-glutamyl-phosphate reductase: argC (LM5923_1690).
4. N-Acetyl-L-glutamate 5-semialdehyde <=> N-Acetylornithine. N-Acetylornithine + 2-Oxoglutarate <=> N-Acetyl-L-glutamate 5-semialdehyde + L-Glutamate (R02283, EC 2.6.1.11). Catalysed by acetylornithine/N-succinyldiaminopimelate aminotransferase: argD (LM5923_1687).
5. N-Acetylornithine <=> L-Ornithine. N-Acetylornithine + L-Glutamate <=> L-Ornithine + N-Acetyl-L-glutamate (R02282, EC 2.3.1.35). Catalysed by glutamate N-acetyltransferase / amino-acid N-acetyltransferase: argJ.

## Guanine ribonucleotide biosynthesis, IMP => GDP,GTP (module M00050, complete in this genome)
1. IMP <=> Xanthosine 5'-phosphate. IMP + NAD+ + H2O <=> Xanthosine 5'-phosphate + NADH + H+ (R01130, EC 1.1.1.205). Catalysed by IMP dehydrogenase: guaB (LM5923_0101), LM5923_2835.
2. Xanthosine 5'-phosphate <=> GMP. ATP + Xanthosine 5'-phosphate + Ammonia <=> AMP + Diphosphate + GMP (R01230, EC 6.3.5.2). Catalysed by GMP synthase (glutamine-hydrolysing): guaA (LM5923_1133). Alternatively: ATP + Xanthosine 5'-phosphate + L-Glutamine + H2O <=> AMP + Diphosphate + GMP + L-Glutamate (R01231, EC 6.3.5.2). Catalysed by GMP synthase (glutamine-hydrolysing): guaA.
3. GMP <=> GDP. ATP + GMP <=> ADP + GDP (R00332, EC 2.7.4.8). Catalysed by guanylate kinase: LM5923_1980.
4. GDP <=> GTP. ATP + GDP <=> ADP + GTP (R00330, EC 2.7.4.6). Catalysed by nucleoside-diphosphate kinase: ndk.

## Pyrimidine ribonucleotide biosynthesis, UMP => UDP/UTP,CDP/CTP (module M00052, complete in this genome)
1. UMP <=> UDP. ATP + UMP <=> ADP + UDP (R00158, EC 2.7.4.22). Catalysed by uridylate kinase: smbA (LM5923_1405).
2. UDP <=> UTP. ATP + UDP <=> ADP + UTP (R00156, EC 2.7.4.6). Catalysed by nucleoside-diphosphate kinase: ndk.
3. UTP <=> CTP. ATP + UTP + Ammonia <=> ADP + Orthophosphate + CTP (R00571, EC 6.3.4.2). Catalysed by CTP synthase: pyrG (LM5923_2703). Alternatively: ATP + UTP + L-Glutamine + H2O <=> ADP + Orthophosphate + CTP + L-Glutamate (R00573, EC 6.3.4.2). Catalysed by CTP synthase: pyrG.
4. CTP <=> CDP. ATP + CDP <=> ADP + CTP (R00570, EC 2.7.4.6). Catalysed by nucleoside-diphosphate kinase: ndk.

## NAD biosynthesis, aspartate => quinolinate => NAD (module M00115, complete in this genome)
1. L-Aspartate <=> Iminoaspartate. L-Aspartate + Oxygen <=> Iminoaspartate + Hydrogen peroxide (R00481, EC 1.4.3.16). Catalysed by L-aspartate oxidase: nadB (LM5923_2176).
2. Iminoaspartate <=> Quinolinate. Quinolinate + 2 H2O + Orthophosphate <=> Iminoaspartate + Glycerone phosphate (R04292, EC 2.5.1.72). Catalysed by quinolinate synthase: nadA (LM5923_2178).
3. Quinolinate <=> Nicotinate D-ribonucleotide. Nicotinate D-ribonucleotide + Diphosphate + CO2 <=> Quinolinate + 5-Phospho-alpha-D-ribose 1-diphosphate (R03348, EC 2.4.2.19). Catalysed by nicotinate-nucleotide pyrophosphorylase (carboxylating): nadC (LM5923_2177).
4. Nicotinate D-ribonucleotide <=> Deamino-NAD+. ATP + Nicotinate D-ribonucleotide <=> Diphosphate + Deamino-NAD+ (R03005, EC 2.7.7.18). Catalysed by nicotinate-nucleotide adenylyltransferase: LM5923_1582.
5. Deamino-NAD+ <=> NAD+. ATP + Deamino-NAD+ + Ammonia <=> AMP + Diphosphate + NAD+ (R00189, EC 6.3.1.5). Catalysed by NAD+ synthase: nadE (LM5923_1130).

## Pantothenate biosynthesis, valine/L-aspartate => pantothenate (module M00119, complete in this genome)
1. L-Valine <=> 3-Methyl-2-oxobutanoic acid. Reaction R01214 (LM5923_1014), as in step 5 of module M00019.
2. 3-Methyl-2-oxobutanoic acid <=> 2-Dehydropantoate. 5,10-Methylenetetrahydrofolate + 3-Methyl-2-oxobutanoic acid + H2O <=> Tetrahydrofolate + 2-Dehydropantoate (R01226, EC 2.1.2.11). Catalysed by 3-methyl-2-oxobutanoate hydroxymethyltransferase: panB (LM5923_2054).
3. 2-Dehydropantoate <=> (R)-Pantoate. (R)-Pantoate + NADP+ <=> 2-Dehydropantoate + NADPH + H+ (R02472, EC 1.1.1.169). Catalysed by 2-dehydropantoate 2-reductase: LM5923_2199.
4. New starting compound: L-Aspartate <=> beta-Alanine. L-Aspartate <=> beta-Alanine + CO2 (R00489, EC 4.1.1.11, 4.1.1.15). Catalysed by aspartate 1-decarboxylase: panD (LM5923_2052); glutamate decarboxylase: LM5923_0479, LM5923_2512, LM5923_2578.
5. (R)-Pantoate + beta-Alanine <=> Pantothenate. ATP + (R)-Pantoate + beta-Alanine <=> AMP + Diphosphate + Pantothenate (R02473, EC 6.3.2.1). Catalysed by pantoate--beta-alanine ligase: panC (LM5923_2053).

## Coenzyme A biosynthesis, pantothenate => CoA (module M00120, complete in this genome)
1. Pantothenate <=> D-4'-Phosphopantothenate. ATP + Pantothenate <=> ADP + D-4'-Phosphopantothenate (R03018, EC 2.7.1.33). Catalysed by type I pantothenate kinase: LM5923_0957; type III pantothenate kinase: LM5923_2746.
2. D-4'-Phosphopantothenate <=> (R)-4'-Phosphopantothenoyl-L-cysteine. CTP + D-4'-Phosphopantothenate + L-Cysteine <=> CMP + Diphosphate + (R)-4'-Phosphopantothenoyl-L-cysteine (R04231, EC 6.3.2.5). Catalysed by phosphopantothenoylcysteine decarboxylase / phosphopantothenate---cysteine ligase: LM5923_1978.
3. (R)-4'-Phosphopantothenoyl-L-cysteine <=> Pantetheine 4'-phosphate. (R)-4'-Phosphopantothenoyl-L-cysteine <=> Pantetheine 4'-phosphate + CO2 (R03269, EC 4.1.1.36). Catalysed by phosphopantothenoylcysteine decarboxylase / phosphopantothenate---cysteine ligase: LM5923_1978.
4. Pantetheine 4'-phosphate <=> Dephospho-CoA. ATP + Pantetheine 4'-phosphate <=> Diphosphate + Dephospho-CoA (R03035, EC 2.7.7.3). Catalysed by pantetheine-phosphate adenylyltransferase: LM5923_2204.
5. Dephospho-CoA <=> CoA. ATP + Dephospho-CoA <=> ADP + CoA (R00130, EC 2.7.1.24). Catalysed by dephospho-CoA kinase: LM5923_1661.

## Molybdenum cofactor biosynthesis, GTP => molybdenum cofactor (module M00880, complete in this genome)
1. GTP <=> (8S)-3',8-Cyclo-7,8-dihydroguanosine 5'-triphosphate. GTP + S-Adenosyl-L-methionine + Reduced acceptor <=> (8S)-3',8-Cyclo-7,8-dihydroguanosine 5'-triphosphate + 5'-Deoxyadenosine + L-Methionine + Acceptor (R09394, EC 4.1.99.22). Catalysed by GTP 3',8-cyclase: moaA (LM5923_1084).
2. (8S)-3',8-Cyclo-7,8-dihydroguanosine 5'-triphosphate <=> Precursor Z. (8S)-3',8-Cyclo-7,8-dihydroguanosine 5'-triphosphate + H2O <=> Precursor Z + Diphosphate (R11372, EC 4.6.1.17). Catalysed by cyclic pyranopterin monophosphate synthase: moaC (LM5923_1083).
3. Precursor Z <=> Molybdopterin. Precursor Z + 2 Thiocarboxy-[sulfur-carrier protein] <=> Molybdopterin + 2 Sulfur-carrier protein (R09395, EC 2.8.1.12). Catalysed by molybdopterin synthase catalytic subunit: LM5923_1081.
4. Molybdopterin <=> Adenylated molybdopterin. ATP + Molybdopterin <=> Diphosphate + Adenylated molybdopterin (R09726, EC 2.7.7.75). Catalysed by molybdopterin adenylyltransferase: LM5923_1085.
5. Adenylated molybdopterin <=> Molybdoenzyme molybdenum cofactor. Adenylated molybdopterin + Molybdate <=> Molybdoenzyme molybdenum cofactor + AMP + H2O (R09735, EC 2.10.1.1). Catalysed by molybdopterin molybdotransferase: LM5923_1079.

## Adenine ribonucleotide biosynthesis, IMP => ADP,ATP (module M00049, complete in this genome)
1. IMP <=> N6-(1,2-Dicarboxyethyl)-AMP. GTP + IMP + L-Aspartate <=> GDP + Orthophosphate + N6-(1,2-Dicarboxyethyl)-AMP (R01135, EC 6.3.4.4). Catalysed by adenylosuccinate synthase: purA (LM5923_2909).
2. N6-(1,2-Dicarboxyethyl)-AMP <=> AMP. N6-(1,2-Dicarboxyethyl)-AMP <=> Fumarate + AMP (R01083, EC 4.3.2.2). Catalysed by adenylosuccinate lyase: purB.
3. AMP <=> ADP. ATP + AMP <=> 2 ADP (R00127, EC 2.7.4.3). Catalysed by adenylate kinase: adk (LM5923_0249).
4. ADP <=> ATP. ATP + NDP <=> ADP + Nucleoside triphosphate (R00331, EC 2.7.4.6). Catalysed by nucleoside-diphosphate kinase: ndk.

## C1-unit interconversion, prokaryotes (module M00140, complete in this genome)
1. Tetrahydrofolate <=> 5,10-Methylenetetrahydrofolate. 5,10-Methylenetetrahydrofolate + Glycine + H2O <=> Tetrahydrofolate + L-Serine (R00945, EC 2.1.2.1). Catalysed by glycine hydroxymethyltransferase: glyA (LM5923_2683).
2. 5,10-Methylenetetrahydrofolate <=> 5,10-Methenyltetrahydrofolate. 5,10-Methylenetetrahydrofolate + NADP+ <=> 5,10-Methenyltetrahydrofolate + NADPH (R01220, EC 1.5.1.5). Catalysed by methylenetetrahydrofolate dehydrogenase (NADP+) / methenyltetrahydrofolate cyclohydrolase: folD (LM5923_1452).
3. 5,10-Methenyltetrahydrofolate <=> 10-Formyltetrahydrofolate. 5,10-Methenyltetrahydrofolate + H2O <=> 10-Formyltetrahydrofolate + H+ (R01655, EC 3.5.4.9). Catalysed by methylenetetrahydrofolate dehydrogenase (NADP+) / methenyltetrahydrofolate cyclohydrolase: folD.
4. 10-Formyltetrahydrofolate <=> Tetrahydrofolate. Tetrahydrofolate + Formate + ATP <=> ADP + Orthophosphate + 10-Formyltetrahydrofolate (R00943, EC 6.3.4.3). Catalysed by formate--tetrahydrofolate ligase: LM5923_2029.

## Glycine cleavage system (module M00621, complete in this genome)
1. Glycine + Lipoylprotein <=> [Protein]-S8-aminomethyldihydrolipoyllysine + CO2 (R03425, EC 1.4.4.2). Catalysed by glycine cleavage system P protein (glycine dehydrogenase) subunit 1: LM5923_1441; glycine cleavage system P protein (glycine dehydrogenase) subunit 2: LM5923_1442.
2. [Protein]-S8-aminomethyldihydrolipoyllysine + Tetrahydrofolate <=> Dihydrolipoylprotein + 5,10-Methylenetetrahydrofolate + Ammonia (R04125, EC 2.1.2.10). Catalysed by glycine cleavage system T protein (aminomethyltransferase): LM5923_1440.
3. Dihydrolipoylprotein <=> Lipoylprotein. Dihydrolipoylprotein + NAD+ <=> Lipoylprotein + NADH + H+ (R03815, EC 1.8.1.4). Catalysed by dihydrolipoyl dehydrogenase: pdhD (LM5923_1092), LM5923_1463.
4. From the substrate of step 2: Glycine + Tetrahydrofolate <=> Ammonia + 5,10-Methylenetetrahydrofolate. Glycine + Tetrahydrofolate + NAD+ <=> 5,10-Methylenetetrahydrofolate + Ammonia + CO2 + NADH + H+ (R01221, EC 1.4.1.27). Catalysed by glycine cleavage system P protein (glycine dehydrogenase) subunit 1: LM5923_1441; glycine cleavage system P protein (glycine dehydrogenase) subunit 2: LM5923_1442; dihydrolipoyl dehydrogenase: pdhD, LM5923_1463; glycine cleavage system T protein (aminomethyltransferase): LM5923_1440; glycine cleavage system H protein: LM5923_2569.

## Leucine biosynthesis, 2-oxoisovalerate => 2-oxoisocaproate (module M00432, complete in this genome)
1. 3-Methyl-2-oxobutanoic acid + Acetyl-CoA <=> alpha-Isopropylmalate. alpha-Isopropylmalate + CoA <=> Acetyl-CoA + 3-Methyl-2-oxobutanoic acid + H2O (R01213, EC 2.3.3.13). Catalysed by 2-isopropylmalate synthase: leuA (LM5923_2140).
2. alpha-Isopropylmalate => (2R,3S)-3-Isopropylmalate. alpha-Isopropylmalate <=> 2-Isopropylmaleate + H2O (R03968, EC 4.2.1.33). Catalysed by 3-isopropylmalate/(R)-2-methylmalate dehydratase large subunit: leuC (LM5923_2142); 3-isopropylmalate/(R)-2-methylmalate dehydratase small subunit: leuD (LM5923_2143). Then: (2R,3S)-3-Isopropylmalate <=> 2-Isopropylmaleate + H2O (R04001, EC 4.2.1.33). Catalysed by 3-isopropylmalate/(R)-2-methylmalate dehydratase large subunit: leuC; 3-isopropylmalate/(R)-2-methylmalate dehydratase small subunit: leuD.
3. (2R,3S)-3-Isopropylmalate <=> 4-Methyl-2-oxopentanoate. (2R,3S)-3-Isopropylmalate + NAD+ <=> (2S)-2-Isopropyl-3-oxosuccinate + NADH + H+ (R04426, EC 1.1.1.85). Catalysed by 3-isopropylmalate dehydrogenase: leuB (LM5923_2141). Then: 4-Methyl-2-oxopentanoate + CO2 <=> (2S)-2-Isopropyl-3-oxosuccinate (R01652). Non-enzymatic.

## Fatty acid biosynthesis, initiation (module M00082, complete in this genome)
1. Acetyl-CoA <=> Malonyl-CoA. ATP + Acetyl-CoA + HCO3- <=> ADP + Orthophosphate + Malonyl-CoA (R00742, EC 6.4.1.2). Catalysed by acetyl-CoA carboxylase, biotin carboxylase subunit: LM5923_1449; acetyl-CoA carboxylase carboxyl transferase subunit alpha: accA (LM5923_1670); acetyl-CoA carboxylase carboxyl transferase subunit beta: accD (LM5923_1671); acetyl-CoA carboxylase biotin carboxyl carrier protein: LM5923_1448.
2. Malonyl-CoA <=> Malonyl-[acyl-carrier protein]. Malonyl-CoA + Acyl-carrier protein <=> CoA + Malonyl-[acyl-carrier protein] (R01626, EC 2.3.1.39). Catalysed by [acyl-carrier-protein] S-malonyltransferase: fabD (LM5923_1961).
3. From the substrate of step 1: Acetyl-CoA <=> Acetyl-[acyl-carrier protein]. Reaction R01624. No gene is listed for this step.
4. Acetyl-[acyl-carrier protein] + Malonyl-[acyl-carrier protein] <=> Acetoacetyl-[acp]. Reaction R04355 (LM5923_2355), as in step 1 of module M00083.
- Alternative to steps 3-4: Acetyl-CoA + Malonyl-[acyl-carrier protein] <=> Acetoacetyl-[acp]. Acetyl-CoA + Malonyl-[acyl-carrier protein] <=> Acetoacetyl-[acp] + CoA + CO2 (R10707, EC 2.3.1.180). Catalysed by 3-oxoacyl-[acyl-carrier-protein] synthase III: LM5923_2356.

## Pyruvate oxidation, pyruvate => acetyl-CoA (module M00307, complete in this genome)
1. Pyruvate + Thiamin diphosphate => 2-(alpha-Hydroxyethyl)thiamine diphosphate. Pyruvate + Thiamin diphosphate <=> 2-(alpha-Hydroxyethyl)thiamine diphosphate + CO2 (R00014, EC 1.2.4.1, 2.2.1.6). Catalysed by pyruvate dehydrogenase E1 component subunit alpha: pdhA (LM5923_1089); pyruvate dehydrogenase E1 component subunit beta: pdhB (LM5923_1090); acetolactate synthase I/II/III large subunit: ilvB, alsS; acetolactate synthase I/III small subunit: ilvN.
2. 2-(alpha-Hydroxyethyl)thiamine diphosphate + Enzyme N6-(lipoyl)lysine <=> [Dihydrolipoyllysine-residue acetyltransferase] S-acetyldihydrolipoyllysine + Thiamin diphosphate (R03270, EC 1.2.4.1). Catalysed by pyruvate dehydrogenase E1 component subunit alpha: pdhA; pyruvate dehydrogenase E1 component subunit beta: pdhB.
3. [Dihydrolipoyllysine-residue acetyltransferase] S-acetyldihydrolipoyllysine => Acetyl-CoA + Enzyme N6-(dihydrolipoyl)lysine. Acetyl-CoA + Enzyme N6-(dihydrolipoyl)lysine <=> CoA + [Dihydrolipoyllysine-residue acetyltransferase] S-acetyldihydrolipoyllysine (R02569, EC 2.3.1.12). Catalysed by pyruvate dehydrogenase E2 component (dihydrolipoyllysine-residue acetyltransferase): pdhC (LM5923_1091).
